Formaldehyde assimilation: Ribulose monophosphate pathway in Geobacter metallireducens
Subsystem of Geobacter metallireducens GS-15 SEED model (ModelSEED/ProjectNotebooks), a genome-scale metabolic model of Geobacter metallireducens. It holds 5 reactions and 5 genes.

1. beta-D-Glucose 6-phosphate ketol-isomerase (rxn02380), EC 5.3.1.9
   beta-D-Glucose 6-phosphate ⇌ D-fructose-6-phosphate  (cytosol)
   Genes: peg.2626

2. D-Glucose-6-phosphate ketol-isomerase (rxn00558), EC 5.3.1.9
   D-glucose-6-phosphate ⇌ D-fructose-6-phosphate  (cytosol)
   Genes: peg.2626

3. L-Glutamine:D-fructose-6-phosphate aminotransferase (hexose (rxn00555), EC 2.6.1.16
   L-Glutamine + D-fructose-6-phosphate ⇌ L-Glutamate + D-Glucosamine phosphate  (cytosol)
   Genes: (peg.1328) or (peg.167)

4. D-Glucose-6-phosphate:NADP+ 1-oxoreductase (rxn00604), EC 1.1.1.49
   NADP + D-glucose-6-phosphate ⇌ NADPH + H+ + 6-phospho-D-glucono-1-5-lactone  (cytosol)
   Genes: peg.2973

5. 6-Phospho-D-gluconate:NADP+ 2-oxidoreductase (decarboxylating) (rxn01115), EC 1.1.1.44
   NADP + 6-Phospho-D-gluconate → NADPH + CO2 + D-Ribulose5-phosphate  (cytosol)
   Genes: peg.2974